AGORA2 Escherichia coli O157 H7 str EC4042: Biotin metabolism
Organism: Escherichia coli O157 H7 str EC4042
17 reactions and 9 genes.

1. 8-amino-7-oxononanoate synthase, EC 2.3.1.47
   L-alanine + H+ + Pimeloyl-CoA <-> 8-Amino-7-oxononanoate + CO2 + CoA  (cytosol)
   MetaNetX MNXR733

2. adenosylmethionine-8-amino-7-oxononanoate transaminase, EC 2.6.1.62
   8-Amino-7-oxononanoate + S-Adenosyl-L-methionine <-> S-Adenosyl-4-methylthio-2-oxobutanoate + 7,8-Diaminononanoate  (cytosol)
   Genes: 444449.5.4276.peg
   MetaNetX MNXR700

3. dethiobiotin synthase, EC 6.3.3.3
   ATP + CO2 + 7,8-Diaminononanoate -> ADP + Dethiobiotin + 3 H+ + phosphate  (cytosol)
   Genes: 444449.5.4280.peg or 444449.5.524.peg
   MetaNetX MNXR1455

4. Biotin synthase, EC 2.8.1.6
   S-Adenosyl-L-methionine + Dethiobiotin + Sulfur -> Biotin + 5-Deoxyadenosine + H+ + L-methionine  (cytosol)
   Genes: 444449.5.4277.peg
   MetaNetX MNXR81823

5. Biotin sulfoxide reductase, EC 1.-.-.-
   d-biotin d-sulfoxide + H+ + NADH -> Biotin + H2O + NAD+  (cytosol)
   Genes: ECH74042_RS11985
   MetaNetX MNXR26767

6. Biotin sulfoxide reductase, EC 1.-.-.-
   d-biotin d-sulfoxide + H+ + NADPH -> Biotin + H2O + NADP+  (cytosol)
   Genes: ECH74042_RS11985
   MetaNetX MNXR26768

7. biotin-carboxyl-carrier-protein:carbon-dioxide ligase (ADP-forming)
   Holocarboxylase (biotin covalent bound to Lys residue of apoC) + ATP + Bicarbonate -> ADP + Carboxybiotin-carboxyl-carrier protein + H+ + phosphate  (cytosol)
   Genes: ECH74042_RS09730 and unknown gene and ECH74042_RS13485 and ECH74042_RS13490

8. Malonyl-CoA methyltransferase BioC, EC 2.1.1.197
   S-Adenosyl-L-methionine + Malonyl-CoA -> S-Adenosyl-L-homocysteine + Malonyl-CoA methyl ester  (cytosol)

9. Malonyl-CoA condensation catalyzed by FabH
   H+ + Malonyl-[acyl-carrier protein] + Malonyl-CoA methyl ester -> 3-ketoglutaryl-ACP methyl ester + CO2 + CoA  (cytosol)

10. 3-ketoacyl-ACP-reductase (FabG)
   3-ketoglutaryl-ACP methyl ester + H+ + NADPH -> 3-hydroxyglutaryl-ACP methyl ester + NADP+  (cytosol)

11. 3-hydroxyacyl-ACP-dehydratase (FabZ)
   3-hydroxyglutaryl-ACP methyl ester -> Enoylglutaryl-ACP methyl ester + H2O  (cytosol)

12. Enoyl-ACP-reductase (FabI)
   Enoylglutaryl-ACP methyl ester + H+ + NADPH -> Glutaryl-ACP methyl ester + NADP+  (cytosol)

13. Glutaryl-ACP condensation catalyzed by FabB or FabF
   Glutaryl-ACP methyl ester + H+ + Malonyl-[acyl-carrier protein] -> 3-ketopimeloyl-ACP methyl ester + acyl carrier protein + CO2  (cytosol)

14. 3-ketoacyl-ACP-reductase (FabG)
   3-ketopimeloyl-ACP methyl ester + H+ + NADPH -> 3-hydroxypimeloyl-ACP methyl ester + NADP+  (cytosol)

15. 3-hydroxyacyl-ACP-dehydratase (FabZ)
   3-hydroxypimeloyl-ACP methyl ester -> Enoylpimeloyl-ACP methyl ester + H2O  (cytosol)

16. Enoyl-ACP-reductase (FabI)
   Enoylpimeloyl-ACP methyl ester + H+ + NADPH -> NADP+ + Pimeloyl-ACP methyl ester  (cytosol)

17. Cleavage of ester from pimeloyl-ACP methyl ester (BioH), EC 3.1.1.85
   H2O + Pimeloyl-ACP methyl ester -> H+ + methanol + Pimeloyl-ACP  (cytosol)
   Genes: 444449.5.2784_4.peg